A KEGG organism pathway
Organism: Mesomycoplasma hyorhinis GDL-1 (Prokaryotes > Bacteria > Mycoplasmatota > Mesomycoplasma)
Projected from a reference pathway through KEGG orthologs, so not all of it need apply to this organism.

Reactions:
Inosine <=> Hypoxanthine. Inosine + Orthophosphate <=> Hypoxanthine + alpha-D-Ribose 1-phosphate (R01863, EC 2.4.2.1). Catalysed by purine-nucleoside phosphorylase: deoD (MYM_0610).
AMP <=> ADP. ATP + AMP <=> 2 ADP (R00127, EC 2.7.4.3). Catalysed by adenylate kinase: adk (MYM_0398).
GMP <=> GDP. ATP + GMP <=> ADP + GDP (R00332, EC 2.7.4.8). Catalysed by guanylate kinase: gmk (MYM_0441).
Guanosine <=> Guanine. Guanosine + Orthophosphate <=> Guanine + alpha-D-Ribose 1-phosphate (R02147, EC 2.4.2.1). Catalysed by purine-nucleoside phosphorylase: deoD.
D-Ribose 5-phosphate => 5-Phospho-alpha-D-ribose 1-diphosphate. ATP + D-Ribose 5-phosphate <=> AMP + 5-Phospho-alpha-D-ribose 1-diphosphate (R01049, EC 2.7.6.1). Catalysed by ribose-phosphate pyrophosphokinase: prs (MYM_0119).
1-(5'-Phosphoribosyl)-5-amino-4-imidazolecarboxamide <=> 5-Amino-4-imidazolecarboxyamide. 1-(5'-Phosphoribosyl)-5-amino-4-imidazolecarboxamide + Diphosphate <=> 5-Amino-4-imidazolecarboxyamide + 5-Phospho-alpha-D-ribose 1-diphosphate (R04378, EC 2.4.2.7). Catalysed by adenine phosphoribosyltransferase: apt (MYM_0559).
Hypoxanthine => IMP. IMP + Diphosphate <=> Hypoxanthine + 5-Phospho-alpha-D-ribose 1-diphosphate (R01132, EC 2.4.2.8). Catalysed by hypoxanthine phosphoribosyltransferase: hpt (MYM_0109).
Adenine <=> Deoxyadenosine. Deoxyadenosine + Orthophosphate <=> Adenine + 2-Deoxy-D-ribose 1-phosphate (R02557, EC 2.4.2.1). Catalysed by purine-nucleoside phosphorylase: deoD.
dAMP <=> dADP. ATP + dAMP <=> ADP + dADP (R01547, EC 2.7.4.3). Catalysed by adenylate kinase: adk.
Deoxyinosine <=> Hypoxanthine. Deoxyinosine + Orthophosphate <=> Hypoxanthine + 2-Deoxy-D-ribose 1-phosphate (R02748, EC 2.4.2.1). Catalysed by purine-nucleoside phosphorylase: deoD.
AMP <=> Adenine. AMP + Diphosphate <=> Adenine + 5-Phospho-alpha-D-ribose 1-diphosphate (R00190, EC 2.4.2.7). Catalysed by adenine phosphoribosyltransferase: apt.
Adenosine <=> Adenine. Adenosine + Orthophosphate <=> Adenine + alpha-D-Ribose 1-phosphate (R01561, EC 2.4.2.1). Catalysed by purine-nucleoside phosphorylase: deoD.
Xanthine => Xanthosine 5'-phosphate. Xanthosine 5'-phosphate + Diphosphate <=> Xanthine + 5-Phospho-alpha-D-ribose 1-diphosphate (R02142, EC 2.4.2.8). Catalysed by hypoxanthine phosphoribosyltransferase: hpt.
Xanthosine <=> Xanthine. Xanthosine + Orthophosphate <=> Xanthine + alpha-D-Ribose 1-phosphate (R02297, EC 2.4.2.1). Catalysed by purine-nucleoside phosphorylase: deoD.
ADP => dADP. dADP + Thioredoxin disulfide + H2O <=> Thioredoxin + ADP (R02017, EC 1.17.4.1). Catalysed by ribonucleoside-diphosphate reductase alpha chain: nrdE (MYM_0722); ribonucleoside-diphosphate reductase beta chain: nrdF (MYM_0720).
Guanine => GMP. GMP + Diphosphate <=> Guanine + 5-Phospho-alpha-D-ribose 1-diphosphate (R01229, EC 2.4.2.8). Catalysed by hypoxanthine phosphoribosyltransferase: hpt.
GDP => dGDP. dGDP + Thioredoxin disulfide + H2O <=> GDP + Thioredoxin (R02019, EC 1.17.4.1). Catalysed by ribonucleoside-diphosphate reductase alpha chain: nrdE; ribonucleoside-diphosphate reductase beta chain: nrdF.
dGMP <=> dGDP. ATP + dGMP <=> ADP + dGDP (R02090, EC 2.7.4.8). Catalysed by guanylate kinase: gmk.
dZMP => dZDP. dZMP + ATP <=> dZDP + ADP (R12852, EC 2.7.4.8). Catalysed by guanylate kinase: gmk.
Deoxyguanosine <=> Guanine. Deoxyguanosine + Orthophosphate <=> Guanine + 2-Deoxy-D-ribose 1-phosphate (R01969, EC 2.4.2.1). Catalysed by purine-nucleoside phosphorylase: deoD.
alpha-D-Ribose 1-phosphate <=> D-Ribose 5-phosphate (R01057, EC 5.4.2.7). Catalysed by phosphopentomutase: deoB (MYM_0272).
2',3'-Cyclic AMP => 3'-AMP. 2',3'-Cyclic AMP + H2O <=> 3'-AMP (R03537, EC 3.1.4.16). Catalysed by 2',3'-cyclic-nucleotide 2'-phosphodiesterase: MYM_0339.
2',3'-Cyclic GMP => Guanosine 3'-phosphate. 2',3'-Cyclic GMP + H2O <=> Guanosine 3'-phosphate (R05135, EC 3.1.4.16). Catalysed by 2',3'-cyclic-nucleotide 2'-phosphodiesterase: MYM_0339.

Name of this pathway: Purine metabolism - Mesomycoplasma hyorhinis GDL-1
KEGG pathway mhh00230
Class: Metabolism > Nucleotide metabolism

Modules complete in this genome:
PRPP biosynthesis, ribose-5P => PRPP (M00005)
